W289_S348.asm1 (Gibbons-Lab/2023_cdiff_venturelli): Murein Biosynthesis
Organism: an organism or community that the file does not name
12 reactions and 7 genes.
The model file names no subsystems; reactions are grouped by the subsystem or pathway that their identifiers have in BiGG, VMH, KEGG or MetaCyc, so a group may be only a fragment of its pathway.

reaction | equation | compartment | EC | gene rule | PMID
Murein D,D-carboxypeptidase (murein5p3p) (periplasm) | H2O + Two linked disacharide pentapeptide and tripeptide murein units (uncrosslinked, middle of chain) → D-Alanine + Two linked disacharide tetrapeptide and tripeptide murein units (uncrosslinked, middle of chain) | periplasm | 3.4.16.4 | W289_S348_k141_66_141 | -
Murein L,D-carboxypeptidase (murein4p3p) (periplasm) | H2O + Two linked disacharide tetrapeptide and tripeptide murein units (uncrosslinked, middle of chain) → D-Alanine + Two linked disacharide tripeptide murein units (uncrosslinked, middle of chain) | periplasm | 3.4.17.13 | - | -
Murein polymerizing transglycosylase | 2 Undecaprenyl-diphospho-N-acetylmuramoyl-(N-acetylglucosamine)-L-ala-D-glu-meso-2,6-diaminopimeloyl-D-ala-D-ala [cytosol] → 2 H+ [cytosol] + Two linked disacharide pentapeptide murein units (uncrosslinked, middle of chain) [periplasm] + 2 Undecaprenyl diphosphate [cytosol] | several | - | W289_S348_k141_34_333 or W289_S348_k141_34_64 or W289_S348_k141_60_68 or (W289_S348_k141_34_333 and W289_S348_k141_60_68) or (W289_S348_k141_34_68 and W289_S348_k141_60_68) or (W289_S348_k141_60_68 and W289_S348_k141_6_94) or (W289_S348_k141_34_333 and W289_S348_k141_34_68 and W289_S348_k141_60_68) | -
Murein crosslinking transpeptidase 1A:(A2pm->D-ala) (periplasm) | Two linked disacharide pentapeptide murein units (uncrosslinked, middle of chain) → D-Alanine + Two disacharide linked murein units, pentapeptide crosslinked tetrapeptide (A2pm->D-ala) (middle of chain) | periplasm | - | W289_S348_k141_34_333 or W289_S348_k141_6_172 | -
Murein D,D-carboxypeptidase (murein5px4p) (periplasm) | H2O + Two disacharide linked murein units, pentapeptide crosslinked tetrapeptide (A2pm->D-ala) (middle of chain) → D-Alanine + Two disacharide linked murein units, tetrapeptide corsslinked tetrapeptide (A2pm->D-ala) (middle of chain) | periplasm | 3.4.16.4 | W289_S348_k141_66_141 | -
Murein crosslinking transpeptidase 1B:(A2pm->A2pm) (periplasm) | Two linked disacharide pentapeptide murein units (uncrosslinked, middle of chain) → D-Alanyl-D-alanine + Two disacharide linked murein units, pentapeptide corsslinked tripeptide (A2pm->A2pm) (middle of chain) | periplasm | - | W289_S348_k141_34_333 or W289_S348_k141_6_172 | -
Murein D,D-carboxypeptidase (murein5p5p) (periplasm) | H2O + Two linked disacharide pentapeptide murein units (uncrosslinked, middle of chain) → D-Alanine + Two linked disacharide pentapeptide and tetrapeptide murein units (uncrosslinked, middle of chain) | periplasm | 3.4.16.4 | W289_S348_k141_66_141 | -
Murein D,D-carboxypeptidase (murein5p4p) (periplasm) | H2O + Two linked disacharide pentapeptide and tetrapeptide murein units (uncrosslinked, middle of chain) → D-Alanine + Two linked disacharide tetrapeptide murein units (uncrosslinked, middle of chain) | periplasm | 3.4.16.4 | W289_S348_k141_66_141 | -
Murein L,D-carboxypeptidase (murein4p4p) (periplasm) | H2O + Two linked disacharide tetrapeptide murein units (uncrosslinked, middle of chain) → D-Alanine + Two linked disacharide tetrapeptide and tripeptide murein units (uncrosslinked, middle of chain) | periplasm | 3.4.17.13 | - | -
Murein polymerizing transglycosylase 2 (three linked units) | Two linked disacharide pentapeptide murein units (uncrosslinked, middle of chain) [periplasm] + Undecaprenyl-diphospho-N-acetylmuramoyl-(N-acetylglucosamine)-L-ala-D-glu-meso-2,6-diaminopimeloyl-D-ala-D-ala [cytosol] → H+ [cytosol] + Three linked disacharide pentapeptide murein units (uncrosslinked, middle of chain) [periplasm] + Undecaprenyl diphosphate [cytosol] | several | - | W289_S348_k141_34_333 or W289_S348_k141_60_68 or (W289_S348_k141_34_333 and W289_S348_k141_60_68) or (W289_S348_k141_34_68 and W289_S348_k141_60_68) or (W289_S348_k141_60_68 and W289_S348_k141_6_94) or (W289_S348_k141_34_333 and W289_S348_k141_34_68 and W289_S348_k141_60_68) | -
Murein crosslinking transpeptidase 1A:(A2pm->D-ala) (periplasm) | Three linked disacharide pentapeptide murein units (uncrosslinked, middle of chain) → 2 D-Alanine + Three disacharide linked murein units (pentapeptide crosslinked tetrapeptide (A2pm->D-ala) tetrapeptide corsslinked tetrapeptide (A2pm->D-ala)) (middle of chain) | periplasm | - | W289_S348_k141_34_333 or W289_S348_k141_6_172 | -
Murein D,D-carboxypeptidase (murein5px4px4p) (periplasm) | H2O + Three disacharide linked murein units (pentapeptide crosslinked tetrapeptide (A2pm->D-ala) tetrapeptide corsslinked tetrapeptide (A2pm->D-ala)) (middle of chain) → D-Alanine + Three disacharide linked murein units (tetrapeptide crosslinked tetrapeptide (A2pm->D-ala) & tetrapeptide corsslinked tetrapeptide (A2pm->D-ala)) (middle of chain) | periplasm | 3.4.16.4 | W289_S348_k141_66_141 | -